Lactobacillus parabuchneri strain FAM21829 (Tjmoutinho/Lactobacillus): Glyoxylate and dicarboxylate metabolism
Organism: Lentilactobacillus parabuchneri
8 reactions and 8 genes.
The model file names no subsystems; reactions are grouped by the subsystem or pathway that their identifiers have in BiGG, VMH, KEGG or MetaCyc, so a group may be only a fragment of its pathway.

reaction | equation | compartment | EC | gene rule | PMID
(R)-Glycerate:NAD+ oxidoreductase | NAD + Glycerate ⇌ NADH + H+ + Tartronate semialdehyde | cytosol | 1.1.1.60 | 152331_._19_._peg_._124 or 152331_._19_._peg_._124 | -
(R)-Glycerate:NADP+ oxidoreductase | NADP + Glycerate ⇌ NADPH + H+ + Tartronate semialdehyde | cytosol | 1.1.1.60 | 152331_._19_._peg_._124 or 152331_._19_._peg_._124 | -
Glycolate:NADP+ oxidoreductase | NADP + Glycolate ⇌ NADPH + Glyoxalate + H+ | cytosol | 1.1.1.26, 1.1.1.79 | 152331_._19_._peg_._621 and 152331_._19_._peg_._621 | -
Glycolate:NAD+ oxidoreductase | NAD + Glycolate ⇌ NADH + Glyoxalate + H+ | cytosol | 1.1.1.26, 1.1.1.29, 1.1.99.14 | (152331_._19_._peg_._621 and 152331_._19_._peg_._621) or 152331_._19_._peg_._621 | -
4-hydroxy-2-oxoglutarate glyoxylate-lyase (pyruvate-forming) | 4-Hydroxy-2-oxoglutarate ⇌ Pyruvate + Glyoxalate | cytosol | 4.1.3.16, 4.1.3.42 | ((152331_._19_._peg_._167 or 152331_._19_._peg_._749 or 152331_._19_._peg_._799) and (152331_._19_._peg_._167 or 152331_._19_._peg_._749 or 152331_._19_._peg_._799)) or (152331_._19_._peg_._167 or 152331_._19_._peg_._749 or 152331_._19_._peg_._799) | -
glycine synthase | NAD + Glycine + Tetrahydrofolate ⇌ NADH + CO2 + NH3 + 5-10-Methylenetetrahydrofolate | cytosol | 1.4.4.2, 1.8.1.4, 2.1.2.10 | 152331_._19_._peg_._427 | -
Formate:NAD+ oxidoreductase | NAD + Formate → NADH + CO2 | cytosol | 1.17.1.9, 1.2.1.2 | 152331_._19_._peg_._819 | -
hydroxypyruvate carboxy-lyase (glycolaldehyde-forming) | H+ + Hydroxypyruvate ⇌ CO2 + Glycolaldehyde | cytosol | 4.1.1.40 | 152331_._19_._peg_._1453 | -